L-phenylalanine biosynthesis II in Serinicoccus marinus
Subsystem of Serinicoccus-marinus (paromita98/RECONSTRUCTION-OF-GENOME-SCALE-METABOLIC-MODEL), a genome-scale metabolic model of Serinicoccus marinus. It holds 5 reactions and 3 genes.

reaction | equation | compartment | EC | gene rule | PMID
rxn00490_c0: L-arogenate hydro-lyase (decarboxylating; L-phenylalanine-forming) | H+ + Pretyrosine → H2O + CO2 + L-Phenylalanine | cytosol | 4.2.1.51 | - | -
rxn01256_c0: Chorismate pyruvatemutase | Chorismate → Prephenate | cytosol | 5.4.99.5 | NZ_CP043808_1_746980_748008 | -
rxn01000_c0: prephenate hydro-lyase (decarboxylating; phenylpyruvate-forming) | H+ + Prephenate → H2O + CO2 + Phenylpyruvate | cytosol | 4.2.1.51 | - | -
rxn01270_c0: L-arogenate:2-oxoglutarate aminotransferase | Oxaloacetate + Pretyrosine ⇌ L-Aspartate + Prephenate | cytosol | 2.6.1.78 | NZ_CP043808_1_2527599_2528774 | -
rxn05036_c0: L-arogenate:2-oxoglutarate aminotransferase | 2-Oxoglutarate + Pretyrosine ⇌ L-Glutamate + Prephenate | cytosol | 2.6.1.79 | NZ_CP043808_1_2527596_2528786 | -